Pathway: Nucleotide excision repair - Prochlorococcus sp. MIT 0801
KEGG pathway prm03420
Organism: Prochlorococcus sp. MIT 0801 (Prokaryotes > Bacteria > Cyanobacteriota > Prochlorococcus)
Projected from a reference pathway through KEGG orthologs, so not all of it need apply to this organism.
Class: Genetic Information Processing > Replication and repair

Nucleotide excision repair (NER) is a mechanism to recognize and repair bulky DNA damage caused by compounds, environmental carcinogens, and exposure to UV-light. In humans hereditary defects in the NER pathway are linked to at least three diseases: xeroderma pigmentosum (XP), Cockayne syndrome (CS), and trichothiodystrophy (TTD). The repair of damaged DNA involves at least 30 polypeptides within two different sub-pathways of NER known as transcription-coupled repair (TCR-NER) and global genome repair (GGR-NER). TCR refers to the expedited repair of lesions located in the actively transcribed strand of genes by RNA polymerase II (RNAP II). In GGR-NER the first step of damage recognition involves XPC-hHR23B complex together with XPE complex (in prokaryotes, uvrAB complex). The following steps of GGR-NER and TCR-NER are similar.

## Genes
- EW15_1067: Transcription-repair coupling factor [K03723; EC 5.6.2.4]
- EW15_2283: Excinuclease ABC subunit A [K03701]
- EW15_2203: Excinuclease ABC subunit B [K03702]
- EW15_1017: Excinuclease ABC subunit C [K03703]
- EW15_0396: ATP-dependent DNA helicase UvrD/PcrA [K03657; EC 5.6.2.4]
- EW15_1648: DNA polymerasee I [K02335; EC 2.7.7.7]
- EW15_2235: DNA ligase [K01972; EC 6.5.1.2]
